iEco1344_EDL933 (laurashub/BMI206IndividualProject): Cysteine Metabolism
Organism: an organism or community that the file does not name
13 reactions and 26 genes.

- Cys-Gly + H2O -> L-Cysteine + Glycine in the cytosol. alanyl aminopeptidase (cys-gly) (EC 3.4.11.2), encoded by (Z0298) or (Z5872) or (Z3790) or (Z1280).
- L-Cysteine + H2O -> Hydrogen sulfide + Ammonium + Pyruvate in the cytosol. Cysteine Desulfhydrase (EC 4.1.99.1), encoded by (Z5203) or (Z4361).
- O-Acetyl-L-serine + Hydrogen sulfide -> Acetate + L-Cysteine + H+ in the cytosol. cysteine synthase, encoded by (Z3686) or (Z3680).
- D-Cysteine + H2O -> Hydrogen sulfide + Ammonium + Pyruvate in the cytosol. D-cysteine desulfhydrase (EC 4.4.1.15), encoded by Z3008.
- 3-Sulfino-L-alanine + 2 H+ -> L-Alanine + sulfur dioxide in the cytosol. L-cysteine sulfinic acid desulfurase (EC 4.1.1.12), encoded by Z4127.
- Hydrogen cyanide + Mercaptopyruvate -> H+ + Pyruvate + Thiocyanate in the cytosol. 3-mercaptopyruvate sulfurtransferase (EC 2.8.1.2), encoded by (Z3788) or (Z2789).
- ATP + GTP + H2O + Sulfate -> Adenosine 5'-phosphosulfate + GDP + Phosphate + Diphosphate in the cytosol. Sulfate adenyltransferase, encoded by Z4059 and Z4060.
- Adenosine 5'-phosphosulfate + ATP -> ADP + H+ + 3'-Phosphoadenylyl sulfate in the cytosol. adenylyl-sulfate kinase (EC 2.7.1.25), encoded by Z4058.
- 3'-Phosphoadenylyl sulfate + Reduced thioredoxin -> 2 H+ + Adenosine 3',5'-bisphosphate + Sulfite + Oxidized thioredoxin in the cytosol. phosphoadenylyl-sulfate reductase (thioredoxin) (EC 1.8.4.8), encoded by (Z3867 and Z4072) or (Z4072 and Z5291).
- H2O + Adenosine 3',5'-bisphosphate -> AMP + Phosphate in the cytosol. 3',5'-bisphosphate nucleotidase (EC 3.1.3.7), encoded by NONE.
- 5 H+ + 3 NADPH + Sulfite -> 3 H2O + Hydrogen sulfide + 3 NADP+ in the cytosol. sulfite reductase (NADPH2) (EC 1.8.2.2), encoded by Z4073 and Z4074.
- glutaredoxin (reduced) + 3'-Phosphoadenylyl sulfate -> glutaredoxin (oxidized) + 2 H+ + Adenosine 3',5'-bisphosphate + Sulfite in the cytosol. phosphoadenylyl-sulfate reductase (glutaredoxin) (EC 1.8.4.8), encoded by (Z1076 and Z4072) or (Z1701 and Z4072) or (Z2676 and Z4072) or (Z4072 and Z5037).
- Acetyl-CoA + L-Serine <-> O-Acetyl-L-serine + CoA in the cytosol. serine O-acetyltransferase (EC 2.3.1.30), encoded by Z5034.

Genes: Z4058, Z0298, Z5872, Z3790, Z1280, NONE, Z3008, Z5203, Z4361, Z3686, Z3680, Z4127, Z3788, Z2789, Z3867, Z4072, Z5291, Z1076, Z1701, Z2676, Z5037, Z4059, Z4060, Z5034, Z4073, Z4074